Reactions with no subsystem in Saccharomyces cerevisiae S288C (part 36 of 132)
Subsystem of modelSCE_Insulin (edkerk/pcSecYeastSpecies), a genome-scale metabolic model of Saccharomyces cerevisiae S288C. It holds 21258 reactions and 874 genes.

6804. YGR121C_Survaliancecplx formation of misfoled protein_Yos9p_Hrd3p_Hrd1p_Usa1p_Der1p (YGR121C_ERADL_sec_Cue1p_Ubc6p_Ubc7p_Yos9p_Hrd1p_Hrd3p_Der1p_Usa1p_complex)
   YGR121C_misf_G4 → YGR121C_misf_G5  (endoplasmic reticulum)

6805. YGR121C_cycle_accumulation
   YGR121C_misf → YGR121C_misf2  (endoplasmic reticulum)

6806. YGR121C cycle accumulation sec acc kar2p complex (YGR121C_cycle_accumulation_sec_acc_Kar2p_complex)
   120 H2O + 120 ATP + YGR121C_misf2 → 120 H+ + 120 phosphate + 120 ADP + YGR121C_misfolding_acc  (endoplasmic reticulum)

6807. YGR121C ERAD sec Dsk2p Rad23p Uba1p complex (YGR121C_ERAD7C_sec_Dsk2p_Rad23p_Uba1p_complex)
   YGR121C_misf_G6 → YGR121C_misfolding  (cytoplasm)

6808. YGR121C_degradation_misfolding_c
   YGR121C_misfolding → YGR121C_subunit  (cytoplasm)

6809. r_YGR121C_subunit_degradation
   612 H2O + 612 ATP + YGR121C_subunit → 612 H+ + 612 phosphate + 21 L-glutamate + 15 L-methionine + 44 L-alanine + 10 L-glutamine + 612 ADP + 19 L-aspartate + 48 L-glycine + 17 L-arginine + 21 L-asparagine + 38 L-serine + 8 L-cysteine + 8 L-histidine + 34 L-isoleucine + 12 L-proline + 20 L-threonine + 16 L-tryptophan + 24 L-tyrosine + 46 L-leucine + 15 L-lysine + 24 L-phenylalanine + 32 L-valine  (cytoplasm)

6810. YGR121C_COPII_TransM_ERGL1B_sec_Sec12p_Sar1p_Sec23p_Sec24p_Bet1p_Bos1p_complex Pre budding complex forming for soluble proteins (YGR121C_COPII_TransM_ERGL1B_sec_Sec12p_Sar1p_Sec23p_Sec24p_Bet1p_Bos1p_complex)
   H2O + GTP + YGR121C → H+ + phosphate + GDP + YGR121C_COP_coated  (endoplasmic reticulum)

6811. YGR121C Mature (YGR121C_Mature)
   YGR121C → YGR121C_mature  (Golgi)

6812. YGR138C ERAD misfold sec Kar2p complex (YGR138C_misfold_ERAD_sec_Kar2p_complex)
   15 H2O + 15 ATP + YGR138C → 15 H+ + 15 phosphate + 15 ADP + YGR138C_misf  (endoplasmic reticulum)

6813. YGR138C_ERAD2B
   YGR138C_misf → YGR138C_misf_G1  (endoplasmic reticulum)

6814. YGR138C_ER no real function3 (YGR138C_ERAD3B)
   YGR138C_misf_G1 → YGR138C_misf_G2  (endoplasmic reticulum)

6815. YGR138C_ER no real function4 (YGR138C_ERAD4B)
   YGR138C_misf_G2 → YGR138C_misf_G3  (endoplasmic reticulum)

6816. YGR138C_GPImisfoldII (YGR138C_ERAD5B)
   YGR138C_misf_G3 → YGR138C_misf_G4  (endoplasmic reticulum)

6817. YGR138C_Survaliancecplx formation of misfoled protein_Yos9p_Hrd3p_Hrd1p_Usa1p_Der1p (YGR138C_ERADL_sec_Cue1p_Ubc6p_Ubc7p_Yos9p_Hrd1p_Hrd3p_Der1p_Usa1p_complex)
   YGR138C_misf_G4 → YGR138C_misf_G5  (endoplasmic reticulum)

6818. YGR138C_cycle_accumulation
   YGR138C_misf → YGR138C_misf2  (endoplasmic reticulum)

6819. YGR138C cycle accumulation sec acc kar2p complex (YGR138C_cycle_accumulation_sec_acc_Kar2p_complex)
   150 H2O + 150 ATP + YGR138C_misf2 → 150 H+ + 150 phosphate + 150 ADP + YGR138C_misfolding_acc  (endoplasmic reticulum)

6820. YGR138C ERAD sec Dsk2p Rad23p Uba1p complex (YGR138C_ERAD7C_sec_Dsk2p_Rad23p_Uba1p_complex)
   YGR138C_misf_G6 → YGR138C_misfolding  (cytoplasm)

6821. YGR138C_degradation_misfolding_c
   YGR138C_misfolding → YGR138C_subunit  (cytoplasm)

6822. r_YGR138C_subunit_degradation
   798 H2O + 798 ATP + YGR138C_subunit → 798 H+ + 798 phosphate + 33 L-glutamate + 22 L-methionine + 57 L-alanine + 18 L-glutamine + 798 ADP + 15 L-aspartate + 45 L-glycine + 21 L-arginine + 22 L-asparagine + 51 L-serine + 13 L-cysteine + 6 L-histidine + 38 L-isoleucine + 33 L-proline + 35 L-threonine + 13 L-tryptophan + 27 L-tyrosine + 60 L-leucine + 26 L-lysine + 33 L-phenylalanine + 47 L-valine  (cytoplasm)

6823. YGR138C_COPII_TransM_ERGL1B_sec_Sec12p_Sar1p_Sec23p_Sec24p_Bet1p_Bos1p_complex Pre budding complex forming for soluble proteins (YGR138C_COPII_TransM_ERGL1B_sec_Sec12p_Sar1p_Sec23p_Sec24p_Bet1p_Bos1p_complex)
   H2O + GTP + YGR138C → H+ + phosphate + GDP + YGR138C_COP_coated  (endoplasmic reticulum)

6824. YGR138C Mature (YGR138C_Mature)
   YGR138C → YGR138C_mature  (Golgi)

6825. YGR143W_degradation_misfolding_c
   YGR143W_misfolding → YGR143W_subunit  (cytoplasm)

6826. r_YGR143W_subunit_degradation
   975 H2O + 975 ATP + YGR143W_subunit → 975 H+ + 975 phosphate + 38 L-glutamate + 15 L-methionine + 46 L-alanine + 27 L-glutamine + 975 ADP + 54 L-aspartate + 51 L-glycine + 28 L-arginine + 62 L-asparagine + 87 L-serine + 6 L-cysteine + 16 L-histidine + 35 L-isoleucine + 43 L-proline + 47 L-threonine + 14 L-tryptophan + 45 L-tyrosine + 52 L-leucine + 22 L-lysine + 36 L-phenylalanine + 27 L-valine  (cytoplasm)

6827. YGR143W M8 GLNG Golgi N linked glycosylation I sec Och1p complex (YGR143W_GLNG_Golgi_N_linked_glycosylation_I_sec_Och1p_complex)
   6 GDP-alpha-D-mannose + YGR143W_M8 → 6 GDP + YGR143W_M8_GNG_G1  (Golgi)

6828. YGR143W M8 GLNG Golgi N linked glycosylation II sec MPOLI complex (YGR143W_GLNG_Golgi_N_linked_glycosylation_II_sec_MPOLI_complex)
   54 GDP-alpha-D-mannose + YGR143W_M8_GNG_G1 → 54 GDP + YGR143W_M8_GNG_G2  (Golgi)

6829. YGR143W M8 GLNG Golgi N linked glycosylation III sec MPoLII complex (YGR143W_GLNG_Golgi_N_linked_glycosylation_III_sec_MPoLII_complex)
   180 GDP-alpha-D-mannose + YGR143W_M8_GNG_G2 → 180 GDP + YGR143W_M8_GNG_G3  (Golgi)

6830. YGR143W M8 GLNG Golgi N linked glycosylation II sec Mnn1p Mnn2p Mnn5p complex (YGR143W_GLNG_Golgi_N_linked_glycosylation_II_sec_Mnn1p_Mnn2p_Mnn5p_complex)
   6 GDP-alpha-D-mannose + YGR143W_M8_GNG_G3 → 6 GDP + YGR143W_M8_GNG_G4  (Golgi)

6831. YGR143W_M8_GNG_G4 Mature (YGR143W_Mature)
   YGR143W_M8_GNG_G4 → YGR143W_M8_GNG_G4_mature  (Golgi)

6832. YGR144W folding into n (YGR144W_folding_n)
   YGR144W_peptide → YGR144W_folding  (nucleus)

6833. YGR144W Misfolding (YGR144W_misfold_n)
   YGR144W_folding → YGR144W_misfolding  (nucleus)

6834. YGR144W Misfolding (YGR144W_degradation_misfolding_n)
   YGR144W_misfolding → YGR144W_subunit  (nucleus)

6835. YGR154C folding into p (YGR154C_folding_p)
   YGR154C_peptide → YGR154C_folding  (peroxisome)

6836. YGR154C Misfolding (YGR154C_misfold_p)
   YGR154C_folding → YGR154C_misfolding  (peroxisome)

6837. YGR154C Misfolding (YGR154C_degradation_misfolding_p)
   YGR154C_misfolding → YGR154C_subunit  (peroxisome)

6838. YGR157W ERAD misfold sec Kar2p complex (YGR157W_misfold_ERAD_sec_Kar2p_complex)
   22 H2O + 22 ATP + YGR157W → 22 H+ + 22 phosphate + 22 ADP + YGR157W_misf  (endoplasmic reticulum)

6839. YGR157W_ERAD2B
   YGR157W_misf → YGR157W_misf_G1  (endoplasmic reticulum)

6840. YGR157W_ER no real function3 (YGR157W_ERAD3B)
   YGR157W_misf_G1 → YGR157W_misf_G2  (endoplasmic reticulum)

6841. YGR157W_ER no real function4 (YGR157W_ERAD4B)
   YGR157W_misf_G2 → YGR157W_misf_G3  (endoplasmic reticulum)

6842. YGR157W_GPImisfoldII (YGR157W_ERAD5B)
   YGR157W_misf_G3 → YGR157W_misf_G4  (endoplasmic reticulum)

6843. YGR157W_Survaliancecplx formation of misfoled protein_Yos9p_Hrd3p_Hrd1p_Usa1p_Der1p (YGR157W_ERADL_sec_Cue1p_Ubc6p_Ubc7p_Yos9p_Hrd1p_Hrd3p_Der1p_Usa1p_complex)
   YGR157W_misf_G4 → YGR157W_misf_G5  (endoplasmic reticulum)

6844. YGR157W_cycle_accumulation
   YGR157W_misf → YGR157W_misf2  (endoplasmic reticulum)

6845. YGR157W cycle accumulation sec acc kar2p complex (YGR157W_cycle_accumulation_sec_acc_Kar2p_complex)
   220 H2O + 220 ATP + YGR157W_misf2 → 220 H+ + 220 phosphate + 220 ADP + YGR157W_misfolding_acc  (endoplasmic reticulum)

6846. YGR157W ERAD sec Dsk2p Rad23p Uba1p complex (YGR157W_ERAD7C_sec_Dsk2p_Rad23p_Uba1p_complex)
   YGR157W_misf_G6 → YGR157W_misfolding  (cytoplasm)

6847. YGR157W_degradation_misfolding_c
   YGR157W_misfolding → YGR157W_subunit  (cytoplasm)

6848. r_YGR157W_subunit_degradation
   1129 H2O + 1129 ATP + YGR157W_subunit → 1129 H+ + 1129 phosphate + 42 L-glutamate + 18 L-methionine + 27 L-alanine + 27 L-glutamine + 1129 ADP + 38 L-aspartate + 46 L-glycine + 33 L-arginine + 57 L-asparagine + 67 L-serine + 8 L-cysteine + 18 L-histidine + 69 L-isoleucine + 23 L-proline + 58 L-threonine + 22 L-tryptophan + 50 L-tyrosine + 94 L-leucine + 53 L-lysine + 60 L-phenylalanine + 60 L-valine  (cytoplasm)

6849. YGR157W_COPII_TransM_ERGL1B_sec_Sec12p_Sar1p_Sec23p_Sec24p_Bet1p_Bos1p_complex Pre budding complex forming for soluble proteins (YGR157W_COPII_TransM_ERGL1B_sec_Sec12p_Sar1p_Sec23p_Sec24p_Bet1p_Bos1p_complex)
   H2O + GTP + YGR157W → H+ + phosphate + GDP + YGR157W_COP_coated  (endoplasmic reticulum)

6850. YGR157W Mature (YGR157W_Mature)
   YGR157W → YGR157W_mature  (Golgi)

6851. YGR170W ERAD misfold sec Kar2p complex (YGR170W_misfold_ERAD_sec_Kar2p_complex)
   28 H2O + 28 ATP + YGR170W → 28 H+ + 28 phosphate + 28 ADP + YGR170W_misf  (endoplasmic reticulum)

6852. YGR170W_ERAD2B
   YGR170W_misf → YGR170W_misf_G1  (endoplasmic reticulum)

6853. YGR170W_ER no real function3 (YGR170W_ERAD3B)
   YGR170W_misf_G1 → YGR170W_misf_G2  (endoplasmic reticulum)

6854. YGR170W_ER no real function4 (YGR170W_ERAD4B)
   YGR170W_misf_G2 → YGR170W_misf_G3  (endoplasmic reticulum)

6855. YGR170W_GPImisfoldII (YGR170W_ERAD5B)
   YGR170W_misf_G3 → YGR170W_misf_G4  (endoplasmic reticulum)

6856. YGR170W_Survaliancecplx formation of misfoled protein_Yos9p_Hrd3p_Hrd1p_Usa1p_Der1p (YGR170W_ERADL_sec_Cue1p_Ubc6p_Ubc7p_Yos9p_Hrd1p_Hrd3p_Der1p_Usa1p_complex)
   YGR170W_misf_G4 → YGR170W_misf_G5  (endoplasmic reticulum)

6857. YGR170W_cycle_accumulation
   YGR170W_misf → YGR170W_misf2  (endoplasmic reticulum)

6858. YGR170W cycle accumulation sec acc kar2p complex (YGR170W_cycle_accumulation_sec_acc_Kar2p_complex)
   280 H2O + 280 ATP + YGR170W_misf2 → 280 H+ + 280 phosphate + 280 ADP + YGR170W_misfolding_acc  (endoplasmic reticulum)

6859. YGR170W ERAD sec Dsk2p Rad23p Uba1p complex (YGR170W_ERAD7C_sec_Dsk2p_Rad23p_Uba1p_complex)
   YGR170W_misf_G6 → YGR170W_misfolding  (cytoplasm)

6860. YGR170W_degradation_misfolding_c
   YGR170W_misfolding → YGR170W_subunit  (cytoplasm)

6861. r_YGR170W_subunit_degradation
   1479 H2O + 1479 ATP + YGR170W_subunit → 1479 H+ + 1479 phosphate + 79 L-glutamate + 22 L-methionine + 52 L-alanine + 29 L-glutamine + 1479 ADP + 68 L-aspartate + 47 L-glycine + 63 L-arginine + 78 L-asparagine + 119 L-serine + 15 L-cysteine + 28 L-histidine + 82 L-isoleucine + 50 L-proline + 68 L-threonine + 13 L-tryptophan + 36 L-tyrosine + 87 L-leucine + 87 L-lysine + 60 L-phenylalanine + 56 L-valine  (cytoplasm)

6862. YGR170W_s_COPII_normal_ERGL1A_sec_Sec12p_Sar1p_Sec23p_Sec24p_Erv29p_Bet1p_Bos1p_complex Pre budding complex forming for soluble proteins (YGR170W_COPII_normal_ERGL1A_sec_Sec12p_Sar1p_Sec23p_Sec24p_Erv29p_Bet1p_Bos1p_complex)
   H2O + GTP + YGR170W → H+ + phosphate + GDP + YGR170W_COP_coated  (endoplasmic reticulum)

6863. YGR170W Mature (YGR170W_Mature)
   YGR170W → YGR170W_mature  (Golgi)

6864. YGR170W mature transportFromGolgiToOthercompartment (YGR170W_transportFromGolgiToOthercompartment)
   YGR170W_mature → YGR170W_folding  (Golgi)

6865. YGR171C folding into m (YGR171C_folding_m)
   YGR171C_peptide → YGR171C_folding  (mitochondrion)

6866. YGR171C Misfolding (YGR171C_misfold_m)
   YGR171C_folding → YGR171C_misfolding  (mitochondrion)

6867. YGR171C Misfolding (YGR171C_degradation_misfolding_m)
   YGR171C_misfolding → YGR171C_subunit  (mitochondrion)

6868. YGR175C ERAD misfold sec Kar2p complex (YGR175C_misfold_ERAD_sec_Kar2p_complex)
   12 H2O + 12 ATP + YGR175C → 12 H+ + 12 phosphate + 12 ADP + YGR175C_misf  (endoplasmic reticulum)

6869. YGR175C_ERAD2B
   YGR175C_misf → YGR175C_misf_G1  (endoplasmic reticulum)

6870. YGR175C_ER no real function3 (YGR175C_ERAD3B)
   YGR175C_misf_G1 → YGR175C_misf_G2  (endoplasmic reticulum)

6871. YGR175C_ER no real function4 (YGR175C_ERAD4B)
   YGR175C_misf_G2 → YGR175C_misf_G3  (endoplasmic reticulum)

6872. YGR175C_GPImisfoldII (YGR175C_ERAD5B)
   YGR175C_misf_G3 → YGR175C_misf_G4  (endoplasmic reticulum)

6873. YGR175C sec Cue1p Ubc6p Ubc7p Hrd1p Hrd3p Der1p complex (YGR175C_ERADM_sec_Cue1p_Ubc6p_Ubc7p_Hrd1p_Hrd3p_Der1p_complex)
   YGR175C_misf_G4 → YGR175C_misf_G5  (endoplasmic reticulum)

6874. YGR175C_ERADM2_sec_Cue1p_Ubc6p_Ubc7p_Doa10p_complex
   YGR175C_misf_G4 → YGR175C_misf_G5  (endoplasmic reticulum)

6875. YGR175C_cycle_accumulation
   YGR175C_misf → YGR175C_misf2  (endoplasmic reticulum)

6876. YGR175C cycle accumulation sec acc kar2p complex (YGR175C_cycle_accumulation_sec_acc_Kar2p_complex)
   120 H2O + 120 ATP + YGR175C_misf2 → 120 H+ + 120 phosphate + 120 ADP + YGR175C_misfolding_acc  (endoplasmic reticulum)

6877. YGR175C ERAD sec Dsk2p Rad23p Uba1p complex (YGR175C_ERAD7C_sec_Dsk2p_Rad23p_Uba1p_complex)
   YGR175C_misf_G6 → YGR175C_misfolding  (cytoplasm)

6878. YGR175C_degradation_misfolding_c
   YGR175C_misfolding → YGR175C_subunit  (cytoplasm)

6879. r_YGR175C_subunit_degradation
   644 H2O + 644 ATP + YGR175C_subunit → 644 H+ + 644 phosphate + 27 L-glutamate + 16 L-methionine + 31 L-alanine + 12 L-glutamine + 644 ADP + 34 L-aspartate + 40 L-glycine + 24 L-arginine + 23 L-asparagine + 23 L-serine + 7 L-cysteine + 11 L-histidine + 37 L-isoleucine + 28 L-proline + 18 L-threonine + 2 L-tryptophan + 15 L-tyrosine + 46 L-leucine + 31 L-lysine + 26 L-phenylalanine + 46 L-valine  (cytoplasm)

6880. YGR175C_COPII_TransM_ERGL1B_sec_Sec12p_Sar1p_Sec23p_Sec24p_Bet1p_Bos1p_complex Pre budding complex forming for soluble proteins (YGR175C_COPII_TransM_ERGL1B_sec_Sec12p_Sar1p_Sec23p_Sec24p_Bet1p_Bos1p_complex)
   H2O + GTP + YGR175C → H+ + phosphate + GDP + YGR175C_COP_coated  (endoplasmic reticulum)

6881. YGR175C Mature (YGR175C_Mature)
   YGR175C → YGR175C_mature  (Golgi)

6882. YGR175C_mature_GLER3_final demand (YGR175C_GLER3_Final_demand)
   YGR175C_mature → YGR175C_folding  (endoplasmic reticulum)

6883. YGR180C folding into n (YGR180C_folding_n)
   YGR180C_peptide → YGR180C_folding  (nucleus)

6884. YGR180C Misfolding (YGR180C_misfold_n)
   YGR180C_folding → YGR180C_misfolding  (nucleus)

6885. YGR180C Misfolding (YGR180C_degradation_misfolding_n)
   YGR180C_misfolding → YGR180C_subunit  (nucleus)

6886. YGR183C folding into m (YGR183C_folding_m)
   YGR183C_peptide → YGR183C_folding  (mitochondrion)

6887. YGR183C Misfolding (YGR183C_misfold_m)
   YGR183C_folding → YGR183C_misfolding  (mitochondrion)

6888. YGR183C Misfolding (YGR183C_degradation_misfolding_m)
   YGR183C_misfolding → YGR183C_subunit  (mitochondrion)

6889. YGR191W ERAD misfold sec Kar2p complex (YGR191W_misfold_ERAD_sec_Kar2p_complex)
   15 H2O + 15 ATP + YGR191W → 15 H+ + 15 phosphate + 15 ADP + YGR191W_misf  (endoplasmic reticulum)

6890. YGR191W_ERAD2B
   YGR191W_misf → YGR191W_misf_G1  (endoplasmic reticulum)

6891. YGR191W_ER no real function3 (YGR191W_ERAD3B)
   YGR191W_misf_G1 → YGR191W_misf_G2  (endoplasmic reticulum)

6892. YGR191W_ER no real function4 (YGR191W_ERAD4B)
   YGR191W_misf_G2 → YGR191W_misf_G3  (endoplasmic reticulum)

6893. YGR191W_GPImisfoldII (YGR191W_ERAD5B)
   YGR191W_misf_G3 → YGR191W_misf_G4  (endoplasmic reticulum)

6894. YGR191W_Survaliancecplx formation of misfoled protein_Yos9p_Hrd3p_Hrd1p_Usa1p_Der1p (YGR191W_ERADL_sec_Cue1p_Ubc6p_Ubc7p_Yos9p_Hrd1p_Hrd3p_Der1p_Usa1p_complex)
   YGR191W_misf_G4 → YGR191W_misf_G5  (endoplasmic reticulum)

6895. YGR191W_cycle_accumulation
   YGR191W_misf → YGR191W_misf2  (endoplasmic reticulum)

6896. YGR191W cycle accumulation sec acc kar2p complex (YGR191W_cycle_accumulation_sec_acc_Kar2p_complex)
   150 H2O + 150 ATP + YGR191W_misf2 → 150 H+ + 150 phosphate + 150 ADP + YGR191W_misfolding_acc  (endoplasmic reticulum)

6897. YGR191W ERAD sec Dsk2p Rad23p Uba1p complex (YGR191W_ERAD7C_sec_Dsk2p_Rad23p_Uba1p_complex)
   YGR191W_misf_G6 → YGR191W_misfolding  (cytoplasm)

6898. YGR191W_degradation_misfolding_c
   YGR191W_misfolding → YGR191W_subunit  (cytoplasm)

6899. r_YGR191W_subunit_degradation
   783 H2O + 783 ATP + YGR191W_subunit → 783 H+ + 783 phosphate + 27 L-glutamate + 15 L-methionine + 51 L-alanine + 9 L-glutamine + 783 ADP + 23 L-aspartate + 45 L-glycine + 24 L-arginine + 27 L-asparagine + 58 L-serine + 9 L-cysteine + 8 L-histidine + 43 L-isoleucine + 23 L-proline + 40 L-threonine + 13 L-tryptophan + 15 L-tyrosine + 66 L-leucine + 26 L-lysine + 38 L-phenylalanine + 44 L-valine  (cytoplasm)

6900. YGR191W_COPII_TransM_ERGL1B_sec_Sec12p_Sar1p_Sec23p_Sec24p_Bet1p_Bos1p_complex Pre budding complex forming for soluble proteins (YGR191W_COPII_TransM_ERGL1B_sec_Sec12p_Sar1p_Sec23p_Sec24p_Bet1p_Bos1p_complex)
   H2O + GTP + YGR191W → H+ + phosphate + GDP + YGR191W_COP_coated  (endoplasmic reticulum)

6901. YGR191W Mature (YGR191W_Mature)
   YGR191W → YGR191W_mature  (Golgi)

6902. YGR193C folding into m (YGR193C_folding_m)
   YGR193C_peptide → YGR193C_folding  (mitochondrion)

6903. YGR193C Misfolding (YGR193C_misfold_m)
   YGR193C_folding → YGR193C_misfolding  (mitochondrion)

6904. YGR193C Misfolding (YGR193C_degradation_misfolding_m)
   YGR193C_misfolding → YGR193C_subunit  (mitochondrion)

6905. YGR208W folding into n (YGR208W_folding_n)
   YGR208W_peptide → YGR208W_folding  (nucleus)

6906. YGR208W Misfolding (YGR208W_misfold_n)
   YGR208W_folding → YGR208W_misfolding  (nucleus)

6907. YGR208W Misfolding (YGR208W_degradation_misfolding_n)
   YGR208W_misfolding → YGR208W_subunit  (nucleus)

6908. YGR209C_DSB_PDI_BIP_NEFS_complex Formation of folding complex with Kar2ATP and disulfide bond formation (YGR209C_DSB_sec_BIP_NEFS_complex)
   2.625 H2O + 2.625 ATP + YGR209C → 2.625 H+ + 2.625 phosphate + 2.625 ADP + YGR209C_Kar2ATPcplx  (endoplasmic reticulum)

6909. YGR209C DSB ERAD sec Dsk2p Rad23p Uba1p complex (YGR209C_ERAD7C_sec_Dsk2p_Rad23p_Uba1p_complex)
   YGR209C_DSB_misf_G6 → YGR209C_misfolding  (cytoplasm)

6910. YGR209C_degradation_misfolding_c
   YGR209C_misfolding → YGR209C_subunit  (cytoplasm)

6911. r_YGR209C_subunit_degradation
   135 H2O + 135 ATP + YGR209C_subunit → 135 H+ + 135 phosphate + 6 L-glutamate + 5 L-methionine + 15 L-alanine + 4 L-glutamine + 135 ADP + 7 L-aspartate + 5 L-glycine + L-arginine + 2 L-asparagine + 9 L-serine + 2 L-cysteine + 5 L-isoleucine + 4 L-proline + 4 L-threonine + L-tryptophan + 4 L-tyrosine + 5 L-leucine + 9 L-lysine + 5 L-phenylalanine + 12 L-valine  (cytoplasm)

6912. YGR209C_DSB Mature (YGR209C_Mature)
   YGR209C_DSB → YGR209C_DSB_mature  (Golgi)

6913. YGR216C_GPI_the luminal part of the protein is attached to a GPI anchor via a phosphoethanolaminethe luminal part of the protein is attached to a GPI anchor via a phosphoethanolamine_GPIR_complex (YGR216C_GPIRI_sec_GPIR_complex)
   6-O-2-O-((2-aminoethyl)phosphoryl)-alpha-D-mannosyl-(1-2)-{alpha-D-mannosyl-2-O-((2-aminoethyl)phosphoryl)-(1-2)-alpha-D-mannosyl-(1-6)-2-O-((2-aminoethyl)phosphoryl)-alpha-D-mannosyl-(1-4)-alpha-D-glucosaminyl}-O-acyl-1-phosphatidyl-1D-myo-inositol + YGR216C → H2O + YGR216C_GPI_G1  (endoplasmic reticulum)

6914. YGR216C_GPI_removal of the unsaturated acyl chain at the sn-2 position of diacylglycerol to form lyso-GPI_Per1p (YGR216C_GPIRIII_sec_Per1p_complex)
   H2O + YGR216C_GPI_G2 → oleate + YGR216C_GPI_G3  (endoplasmic reticulum)

6915. YGR216C_GPI_C26 saturated acyl chain is transferred to the sn-2 position_Gup1p (YGR216C_GPIRIV_sec_Gup1p_complex)
   hexacosanoyl-CoA + YGR216C_GPI_G3 → H+ + CoA + YGR216C_GPI_G4  (endoplasmic reticulum)

6916. YGR216C GPI G6 ERAD sec Dsk2p Rad23p Uba1p complex (YGR216C_ERAD7C_sec_Dsk2p_Rad23p_Uba1p_complex)
   YGR216C_GPI_G6_misf_G6 → YGR216C_misfolding  (cytoplasm)

6917. YGR216C_degradation_misfolding_c
   YGR216C_misfolding → YGR216C_subunit  (cytoplasm)

6918. r_YGR216C_subunit_degradation
   791 H2O + 791 ATP + YGR216C_subunit → 791 H+ + 791 phosphate + 26 L-glutamate + 16 L-methionine + 29 L-alanine + 21 L-glutamine + 791 ADP + 16 L-aspartate + 18 L-glycine + 23 L-arginine + 40 L-asparagine + 54 L-serine + 10 L-cysteine + 11 L-histidine + 51 L-isoleucine + 27 L-proline + 30 L-threonine + 5 L-tryptophan + 35 L-tyrosine + 81 L-leucine + 36 L-lysine + 44 L-phenylalanine + 37 L-valine  (cytoplasm)

6919. YGR216C_GPI_G6 Mature (YGR216C_Mature)
   YGR216C_GPI_G6 → YGR216C_GPI_G6_mature  (Golgi)

6920. YGR227W_degradation_misfolding_c
   YGR227W_misfolding → YGR227W_subunit  (cytoplasm)

6921. r_YGR227W_subunit_degradation
   682 H2O + 682 ATP + YGR227W_subunit → 682 H+ + 682 phosphate + 17 L-glutamate + 14 L-methionine + 17 L-alanine + 13 L-glutamine + 682 ADP + 10 L-aspartate + 18 L-glycine + 20 L-arginine + 22 L-asparagine + 26 L-serine + 8 L-cysteine + 11 L-histidine + 61 L-isoleucine + 34 L-proline + 43 L-threonine + 14 L-tryptophan + 27 L-tyrosine + 64 L-leucine + 25 L-lysine + 51 L-phenylalanine + 31 L-valine  (cytoplasm)

6922. YGR227W M8 GLNG Golgi N linked glycosylation I sec Och1p complex (YGR227W_GLNG_Golgi_N_linked_glycosylation_I_sec_Och1p_complex)
   3 GDP-alpha-D-mannose + YGR227W_M8 → 3 GDP + YGR227W_M8_GNG_G1  (Golgi)

6923. YGR227W M8 GLNG Golgi N linked glycosylation II sec MPOLI complex (YGR227W_GLNG_Golgi_N_linked_glycosylation_II_sec_MPOLI_complex)
   27 GDP-alpha-D-mannose + YGR227W_M8_GNG_G1 → 27 GDP + YGR227W_M8_GNG_G2  (Golgi)

6924. YGR227W M8 GLNG Golgi N linked glycosylation III sec MPoLII complex (YGR227W_GLNG_Golgi_N_linked_glycosylation_III_sec_MPoLII_complex)
   90 GDP-alpha-D-mannose + YGR227W_M8_GNG_G2 → 90 GDP + YGR227W_M8_GNG_G3  (Golgi)

6925. YGR227W M8 GLNG Golgi N linked glycosylation II sec Mnn1p Mnn2p Mnn5p complex (YGR227W_GLNG_Golgi_N_linked_glycosylation_II_sec_Mnn1p_Mnn2p_Mnn5p_complex)
   3 GDP-alpha-D-mannose + YGR227W_M8_GNG_G3 → 3 GDP + YGR227W_M8_GNG_G4  (Golgi)

6926. YGR227W_M8_GNG_G4 Mature (YGR227W_Mature)
   YGR227W_M8_GNG_G4 → YGR227W_M8_GNG_G4_mature  (Golgi)

6927. YGR243W folding into m (YGR243W_folding_m)
   YGR243W_peptide → YGR243W_folding  (mitochondrion)

6928. YGR243W Misfolding (YGR243W_misfold_m)
   YGR243W_folding → YGR243W_misfolding  (mitochondrion)

6929. YGR243W Misfolding (YGR243W_degradation_misfolding_m)
   YGR243W_misfolding → YGR243W_subunit  (mitochondrion)

6930. YGR244C folding into m (YGR244C_folding_m)
   YGR244C_peptide → YGR244C_folding  (mitochondrion)

6931. YGR244C Misfolding (YGR244C_misfold_m)
   YGR244C_folding → YGR244C_misfolding  (mitochondrion)

6932. YGR244C Misfolding (YGR244C_degradation_misfolding_m)
   YGR244C_misfolding → YGR244C_subunit  (mitochondrion)

6933. YGR247W ERAD misfold sec Kar2p complex (YGR247W_misfold_ERAD_sec_Kar2p_complex)
   6 H2O + 6 ATP + YGR247W → 6 H+ + 6 phosphate + 6 ADP + YGR247W_misf  (endoplasmic reticulum)

6934. YGR247W_ERAD2B
   YGR247W_misf → YGR247W_misf_G1  (endoplasmic reticulum)

6935. YGR247W_ER no real function3 (YGR247W_ERAD3B)
   YGR247W_misf_G1 → YGR247W_misf_G2  (endoplasmic reticulum)

6936. YGR247W_ER no real function4 (YGR247W_ERAD4B)
   YGR247W_misf_G2 → YGR247W_misf_G3  (endoplasmic reticulum)

6937. YGR247W_GPImisfoldII (YGR247W_ERAD5B)
   YGR247W_misf_G3 → YGR247W_misf_G4  (endoplasmic reticulum)

6938. YGR247W_Survaliancecplx formation of misfoled protein_Yos9p_Hrd3p_Hrd1p_Usa1p_Der1p (YGR247W_ERADL_sec_Cue1p_Ubc6p_Ubc7p_Yos9p_Hrd1p_Hrd3p_Der1p_Usa1p_complex)
   YGR247W_misf_G4 → YGR247W_misf_G5  (endoplasmic reticulum)

6939. YGR247W_cycle_accumulation
   YGR247W_misf → YGR247W_misf2  (endoplasmic reticulum)

6940. YGR247W cycle accumulation sec acc kar2p complex (YGR247W_cycle_accumulation_sec_acc_Kar2p_complex)
   60 H2O + 60 ATP + YGR247W_misf2 → 60 H+ + 60 phosphate + 60 ADP + YGR247W_misfolding_acc  (endoplasmic reticulum)

6941. YGR247W ERAD sec Dsk2p Rad23p Uba1p complex (YGR247W_ERAD7C_sec_Dsk2p_Rad23p_Uba1p_complex)
   YGR247W_misf_G6 → YGR247W_misfolding  (cytoplasm)

6942. YGR247W_degradation_misfolding_c
   YGR247W_misfolding → YGR247W_subunit  (cytoplasm)

6943. r_YGR247W_subunit_degradation
   310 H2O + 310 ATP + YGR247W_subunit → 310 H+ + 310 phosphate + 13 L-glutamate + 6 L-methionine + 15 L-alanine + 14 L-glutamine + 310 ADP + 11 L-aspartate + 12 L-glycine + 11 L-arginine + 9 L-asparagine + 23 L-serine + 6 L-cysteine + 8 L-histidine + 11 L-isoleucine + 12 L-proline + 9 L-threonine + 5 L-tryptophan + 6 L-tyrosine + 16 L-leucine + 13 L-lysine + 9 L-phenylalanine + 31 L-valine  (cytoplasm)

6944. YGR247W_s_COPII_normal_ERGL1A_sec_Sec12p_Sar1p_Sec23p_Sec24p_Erv29p_Bet1p_Bos1p_complex Pre budding complex forming for soluble proteins (YGR247W_COPII_normal_ERGL1A_sec_Sec12p_Sar1p_Sec23p_Sec24p_Erv29p_Bet1p_Bos1p_complex)
   H2O + GTP + YGR247W → H+ + phosphate + GDP + YGR247W_COP_coated  (endoplasmic reticulum)

6945. YGR247W Mature (YGR247W_Mature)
   YGR247W → YGR247W_mature  (Golgi)

6946. YGR247W mature transportFromGolgiToOthercompartment (YGR247W_transportFromGolgiToOthercompartment)
   YGR247W_mature → YGR247W_folding  (Golgi)

6947. YGR255C folding into m (YGR255C_folding_m)
   YGR255C_peptide → YGR255C_folding  (mitochondrion)

6948. YGR255C Misfolding (YGR255C_misfold_m)
   YGR255C_folding → YGR255C_misfolding  (mitochondrion)

6949. YGR255C Misfolding (YGR255C_degradation_misfolding_m)
   YGR255C_misfolding → YGR255C_subunit  (mitochondrion)

6950. YGR260W ERAD misfold sec Kar2p complex (YGR260W_misfold_ERAD_sec_Kar2p_complex)
   13 H2O + 13 ATP + YGR260W → 13 H+ + 13 phosphate + 13 ADP + YGR260W_misf  (endoplasmic reticulum)

6951. YGR260W_ERAD2B
   YGR260W_misf → YGR260W_misf_G1  (endoplasmic reticulum)

6952. YGR260W_ER no real function3 (YGR260W_ERAD3B)
   YGR260W_misf_G1 → YGR260W_misf_G2  (endoplasmic reticulum)

6953. YGR260W_ER no real function4 (YGR260W_ERAD4B)
   YGR260W_misf_G2 → YGR260W_misf_G3  (endoplasmic reticulum)

6954. YGR260W_GPImisfoldII (YGR260W_ERAD5B)
   YGR260W_misf_G3 → YGR260W_misf_G4  (endoplasmic reticulum)

6955. YGR260W_Survaliancecplx formation of misfoled protein_Yos9p_Hrd3p_Hrd1p_Usa1p_Der1p (YGR260W_ERADL_sec_Cue1p_Ubc6p_Ubc7p_Yos9p_Hrd1p_Hrd3p_Der1p_Usa1p_complex)
   YGR260W_misf_G4 → YGR260W_misf_G5  (endoplasmic reticulum)

6956. YGR260W_cycle_accumulation
   YGR260W_misf → YGR260W_misf2  (endoplasmic reticulum)

6957. YGR260W cycle accumulation sec acc kar2p complex (YGR260W_cycle_accumulation_sec_acc_Kar2p_complex)
   130 H2O + 130 ATP + YGR260W_misf2 → 130 H+ + 130 phosphate + 130 ADP + YGR260W_misfolding_acc  (endoplasmic reticulum)

6958. YGR260W ERAD sec Dsk2p Rad23p Uba1p complex (YGR260W_ERAD7C_sec_Dsk2p_Rad23p_Uba1p_complex)
   YGR260W_misf_G6 → YGR260W_misfolding  (cytoplasm)

6959. YGR260W_degradation_misfolding_c
   YGR260W_misfolding → YGR260W_subunit  (cytoplasm)

6960. r_YGR260W_subunit_degradation
   694 H2O + 694 ATP + YGR260W_subunit → 694 H+ + 694 phosphate + 26 L-glutamate + 19 L-methionine + 33 L-alanine + 12 L-glutamine + 694 ADP + 25 L-aspartate + 38 L-glycine + 18 L-arginine + 22 L-asparagine + 40 L-serine + 13 L-cysteine + 7 L-histidine + 43 L-isoleucine + 20 L-proline + 30 L-threonine + 8 L-tryptophan + 25 L-tyrosine + 51 L-leucine + 31 L-lysine + 39 L-phenylalanine + 35 L-valine  (cytoplasm)

6961. YGR260W_COPII_TransM_ERGL1B_sec_Sec12p_Sar1p_Sec23p_Sec24p_Bet1p_Bos1p_complex Pre budding complex forming for soluble proteins (YGR260W_COPII_TransM_ERGL1B_sec_Sec12p_Sar1p_Sec23p_Sec24p_Bet1p_Bos1p_complex)
   H2O + GTP + YGR260W → H+ + phosphate + GDP + YGR260W_COP_coated  (endoplasmic reticulum)

6962. YGR260W Mature (YGR260W_Mature)
   YGR260W → YGR260W_mature  (Golgi)

6963. YGR267C folding into n (YGR267C_folding_n)
   YGR267C_peptide → YGR267C_folding  (nucleus)

6964. YGR267C Misfolding (YGR267C_misfold_n)
   YGR267C_folding → YGR267C_misfolding  (nucleus)

6965. YGR267C Misfolding (YGR267C_degradation_misfolding_n)
   YGR267C_misfolding → YGR267C_subunit  (nucleus)

6966. YGR282C_degradation_misfolding_c
   YGR282C_misfolding → YGR282C_subunit  (cytoplasm)

6967. r_YGR282C_subunit_degradation
   377 H2O + 377 ATP + YGR282C_subunit → 377 H+ + 377 phosphate + 15 L-glutamate + 5 L-methionine + 25 L-alanine + 12 L-glutamine + 377 ADP + 24 L-aspartate + 21 L-glycine + 3 L-arginine + 16 L-asparagine + 33 L-serine + 4 L-cysteine + 2 L-histidine + 11 L-isoleucine + 6 L-proline + 22 L-threonine + 9 L-tryptophan + 12 L-tyrosine + 16 L-leucine + 16 L-lysine + 15 L-phenylalanine + 24 L-valine  (cytoplasm)

6968. YGR282C M8 GLNG Golgi N linked glycosylation I sec Och1p complex (YGR282C_GLNG_Golgi_N_linked_glycosylation_I_sec_Och1p_complex)
   2 GDP-alpha-D-mannose + YGR282C_M8 → 2 GDP + YGR282C_M8_GNG_G1  (Golgi)

6969. YGR282C M8 GLNG Golgi N linked glycosylation II sec MPOLI complex (YGR282C_GLNG_Golgi_N_linked_glycosylation_II_sec_MPOLI_complex)
   18 GDP-alpha-D-mannose + YGR282C_M8_GNG_G1 → 18 GDP + YGR282C_M8_GNG_G2  (Golgi)

6970. YGR282C M8 GLNG Golgi N linked glycosylation III sec MPoLII complex (YGR282C_GLNG_Golgi_N_linked_glycosylation_III_sec_MPoLII_complex)
   60 GDP-alpha-D-mannose + YGR282C_M8_GNG_G2 → 60 GDP + YGR282C_M8_GNG_G3  (Golgi)

6971. YGR282C M8 GLNG Golgi N linked glycosylation II sec Mnn1p Mnn2p Mnn5p complex (YGR282C_GLNG_Golgi_N_linked_glycosylation_II_sec_Mnn1p_Mnn2p_Mnn5p_complex)
   2 GDP-alpha-D-mannose + YGR282C_M8_GNG_G3 → 2 GDP + YGR282C_M8_GNG_G4  (Golgi)

6972. YGR282C_M8_GNG_G4 Mature (YGR282C_Mature)
   YGR282C_M8_GNG_G4 → YGR282C_M8_GNG_G4_mature  (Golgi)

6973. YGR286C folding into m (YGR286C_folding_m)
   YGR286C_peptide → YGR286C_folding  (mitochondrion)

6974. YGR286C Misfolding (YGR286C_misfold_m)
   YGR286C_folding → YGR286C_misfolding  (mitochondrion)

6975. YGR286C Misfolding (YGR286C_degradation_misfolding_m)
   YGR286C_misfolding → YGR286C_subunit  (mitochondrion)

6976. YGR287C folding into m (YGR287C_folding_m)
   YGR287C_peptide → YGR287C_folding  (mitochondrion)

6977. YGR287C Misfolding (YGR287C_misfold_m)
   YGR287C_folding → YGR287C_misfolding  (mitochondrion)

6978. YGR287C Misfolding (YGR287C_degradation_misfolding_m)
   YGR287C_misfolding → YGR287C_subunit  (mitochondrion)

6979. YGR289C_degradation_misfolding_c
   YGR289C_misfolding → YGR289C_subunit  (cytoplasm)

6980. r_YGR289C_subunit_degradation
   800 H2O + 800 ATP + YGR289C_subunit → 800 H+ + 800 phosphate + 35 L-glutamate + 19 L-methionine + 55 L-alanine + 22 L-glutamine + 800 ADP + 22 L-aspartate + 49 L-glycine + 20 L-arginine + 31 L-asparagine + 53 L-serine + 14 L-cysteine + 2 L-histidine + 43 L-isoleucine + 14 L-proline + 38 L-threonine + 15 L-tryptophan + 23 L-tyrosine + 67 L-leucine + 32 L-lysine + 31 L-phenylalanine + 32 L-valine  (cytoplasm)

6981. YGR289C M8 GLNG Golgi N linked glycosylation I sec Och1p complex (YGR289C_GLNG_Golgi_N_linked_glycosylation_I_sec_Och1p_complex)
   GDP-alpha-D-mannose + YGR289C_M8 → GDP + YGR289C_M8_GNG_G1  (Golgi)

6982. YGR289C M8 GLNG Golgi N linked glycosylation II sec MPOLI complex (YGR289C_GLNG_Golgi_N_linked_glycosylation_II_sec_MPOLI_complex)
   9 GDP-alpha-D-mannose + YGR289C_M8_GNG_G1 → 9 GDP + YGR289C_M8_GNG_G2  (Golgi)

6983. YGR289C M8 GLNG Golgi N linked glycosylation III sec MPoLII complex (YGR289C_GLNG_Golgi_N_linked_glycosylation_III_sec_MPoLII_complex)
   30 GDP-alpha-D-mannose + YGR289C_M8_GNG_G2 → 30 GDP + YGR289C_M8_GNG_G3  (Golgi)

6984. YGR289C M8 GLNG Golgi N linked glycosylation II sec Mnn1p Mnn2p Mnn5p complex (YGR289C_GLNG_Golgi_N_linked_glycosylation_II_sec_Mnn1p_Mnn2p_Mnn5p_complex)
   GDP-alpha-D-mannose + YGR289C_M8_GNG_G3 → GDP + YGR289C_M8_GNG_G4  (Golgi)

6985. YGR289C_M8_GNG_G4 Mature (YGR289C_Mature)
   YGR289C_M8_GNG_G4 → YGR289C_M8_GNG_G4_mature  (Golgi)

6986. YGR292W ERAD misfold sec Kar2p complex (YGR292W_misfold_ERAD_sec_Kar2p_complex)
   15 H2O + 15 ATP + YGR292W → 15 H+ + 15 phosphate + 15 ADP + YGR292W_misf  (endoplasmic reticulum)

6987. YGR292W_ERAD2B
   YGR292W_misf → YGR292W_misf_G1  (endoplasmic reticulum)

6988. YGR292W_ER no real function3 (YGR292W_ERAD3B)
   YGR292W_misf_G1 → YGR292W_misf_G2  (endoplasmic reticulum)

6989. YGR292W_ER no real function4 (YGR292W_ERAD4B)
   YGR292W_misf_G2 → YGR292W_misf_G3  (endoplasmic reticulum)

6990. YGR292W_GPImisfoldII (YGR292W_ERAD5B)
   YGR292W_misf_G3 → YGR292W_misf_G4  (endoplasmic reticulum)

6991. YGR292W_Survaliancecplx formation of misfoled protein_Yos9p_Hrd3p_Hrd1p_Usa1p_Der1p (YGR292W_ERADL_sec_Cue1p_Ubc6p_Ubc7p_Yos9p_Hrd1p_Hrd3p_Der1p_Usa1p_complex)
   YGR292W_misf_G4 → YGR292W_misf_G5  (endoplasmic reticulum)

6992. YGR292W_cycle_accumulation
   YGR292W_misf → YGR292W_misf2  (endoplasmic reticulum)

6993. YGR292W cycle accumulation sec acc kar2p complex (YGR292W_cycle_accumulation_sec_acc_Kar2p_complex)
   150 H2O + 150 ATP + YGR292W_misf2 → 150 H+ + 150 phosphate + 150 ADP + YGR292W_misfolding_acc  (endoplasmic reticulum)

6994. YGR292W ERAD sec Dsk2p Rad23p Uba1p complex (YGR292W_ERAD7C_sec_Dsk2p_Rad23p_Uba1p_complex)
   YGR292W_misf_G6 → YGR292W_misfolding  (cytoplasm)

6995. YGR292W_degradation_misfolding_c
   YGR292W_misfolding → YGR292W_subunit  (cytoplasm)

6996. r_YGR292W_subunit_degradation
   759 H2O + 759 ATP + YGR292W_subunit → 759 H+ + 759 phosphate + 43 L-glutamate + 9 L-methionine + 25 L-alanine + 17 L-glutamine + 759 ADP + 45 L-aspartate + 37 L-glycine + 26 L-arginine + 29 L-asparagine + 44 L-serine + 5 L-cysteine + 14 L-histidine + 35 L-isoleucine + 28 L-proline + 33 L-threonine + 20 L-tryptophan + 26 L-tyrosine + 38 L-leucine + 46 L-lysine + 41 L-phenylalanine + 24 L-valine  (cytoplasm)

6997. YGR292W_s_COPII_normal_ERGL1A_sec_Sec12p_Sar1p_Sec23p_Sec24p_Erv29p_Bet1p_Bos1p_complex Pre budding complex forming for soluble proteins (YGR292W_COPII_normal_ERGL1A_sec_Sec12p_Sar1p_Sec23p_Sec24p_Erv29p_Bet1p_Bos1p_complex)
   H2O + GTP + YGR292W → H+ + phosphate + GDP + YGR292W_COP_coated  (endoplasmic reticulum)

6998. YGR292W Mature (YGR292W_Mature)
   YGR292W → YGR292W_mature  (Golgi)

6999. YHL003C_degradation_misfolding_c
   YHL003C_misfolding → YHL003C_subunit  (cytoplasm)

7000. r_YHL003C_subunit_degradation
   534 H2O + 534 ATP + YHL003C_subunit → 534 H+ + 534 phosphate + 18 L-glutamate + 14 L-methionine + 21 L-alanine + 12 L-glutamine + 534 ADP + 19 L-aspartate + 15 L-glycine + 20 L-arginine + 15 L-asparagine + 32 L-serine + 5 L-cysteine + 9 L-histidine + 25 L-isoleucine + 12 L-proline + 21 L-threonine + 11 L-tryptophan + 24 L-tyrosine + 46 L-leucine + 25 L-lysine + 36 L-phenylalanine + 32 L-valine  (cytoplasm)

7001. YHL003C M8 GLNG Golgi N linked glycosylation I sec Och1p complex (YHL003C_GLNG_Golgi_N_linked_glycosylation_I_sec_Och1p_complex)
   GDP-alpha-D-mannose + YHL003C_M8 → GDP + YHL003C_M8_GNG_G1  (Golgi)

7002. YHL003C M8 GLNG Golgi N linked glycosylation II sec MPOLI complex (YHL003C_GLNG_Golgi_N_linked_glycosylation_II_sec_MPOLI_complex)
   9 GDP-alpha-D-mannose + YHL003C_M8_GNG_G1 → 9 GDP + YHL003C_M8_GNG_G2  (Golgi)

7003. YHL003C M8 GLNG Golgi N linked glycosylation III sec MPoLII complex (YHL003C_GLNG_Golgi_N_linked_glycosylation_III_sec_MPoLII_complex)
   30 GDP-alpha-D-mannose + YHL003C_M8_GNG_G2 → 30 GDP + YHL003C_M8_GNG_G3  (Golgi)

7004. YHL003C M8 GLNG Golgi N linked glycosylation II sec Mnn1p Mnn2p Mnn5p complex (YHL003C_GLNG_Golgi_N_linked_glycosylation_II_sec_Mnn1p_Mnn2p_Mnn5p_complex)
   GDP-alpha-D-mannose + YHL003C_M8_GNG_G3 → GDP + YHL003C_M8_GNG_G4  (Golgi)

7005. YHL003C_M8_GNG_G4 Mature (YHL003C_Mature)
   YHL003C_M8_GNG_G4 → YHL003C_M8_GNG_G4_mature  (Golgi)

7006. YHL016C ERAD misfold sec Kar2p complex (YHL016C_misfold_ERAD_sec_Kar2p_complex)
   18 H2O + 18 ATP + YHL016C → 18 H+ + 18 phosphate + 18 ADP + YHL016C_misf  (endoplasmic reticulum)

7007. YHL016C_ERAD2B
   YHL016C_misf → YHL016C_misf_G1  (endoplasmic reticulum)

7008. YHL016C_ER no real function3 (YHL016C_ERAD3B)
   YHL016C_misf_G1 → YHL016C_misf_G2  (endoplasmic reticulum)

7009. YHL016C_ER no real function4 (YHL016C_ERAD4B)
   YHL016C_misf_G2 → YHL016C_misf_G3  (endoplasmic reticulum)

7010. YHL016C_GPImisfoldII (YHL016C_ERAD5B)
   YHL016C_misf_G3 → YHL016C_misf_G4  (endoplasmic reticulum)

7011. YHL016C_Survaliancecplx formation of misfoled protein_Yos9p_Hrd3p_Hrd1p_Usa1p_Der1p (YHL016C_ERADL_sec_Cue1p_Ubc6p_Ubc7p_Yos9p_Hrd1p_Hrd3p_Der1p_Usa1p_complex)
   YHL016C_misf_G4 → YHL016C_misf_G5  (endoplasmic reticulum)

7012. YHL016C_cycle_accumulation
   YHL016C_misf → YHL016C_misf2  (endoplasmic reticulum)

7013. YHL016C cycle accumulation sec acc kar2p complex (YHL016C_cycle_accumulation_sec_acc_Kar2p_complex)
   180 H2O + 180 ATP + YHL016C_misf2 → 180 H+ + 180 phosphate + 180 ADP + YHL016C_misfolding_acc  (endoplasmic reticulum)

7014. YHL016C ERAD sec Dsk2p Rad23p Uba1p complex (YHL016C_ERAD7C_sec_Dsk2p_Rad23p_Uba1p_complex)
   YHL016C_misf_G6 → YHL016C_misfolding  (cytoplasm)

7015. YHL016C_degradation_misfolding_c
   YHL016C_misfolding → YHL016C_subunit  (cytoplasm)

7016. r_YHL016C_subunit_degradation
   928 H2O + 928 ATP + YHL016C_subunit → 928 H+ + 928 phosphate + 31 L-glutamate + 26 L-methionine + 70 L-alanine + 19 L-glutamine + 928 ADP + 28 L-aspartate + 50 L-glycine + 17 L-arginine + 23 L-asparagine + 53 L-serine + 11 L-cysteine + 9 L-histidine + 56 L-isoleucine + 24 L-proline + 49 L-threonine + 12 L-tryptophan + 37 L-tyrosine + 73 L-leucine + 31 L-lysine + 38 L-phenylalanine + 58 L-valine  (cytoplasm)

7017. YHL016C_COPII_TransM_ERGL1B_sec_Sec12p_Sar1p_Sec23p_Sec24p_Bet1p_Bos1p_complex Pre budding complex forming for soluble proteins (YHL016C_COPII_TransM_ERGL1B_sec_Sec12p_Sar1p_Sec23p_Sec24p_Bet1p_Bos1p_complex)
   H2O + GTP + YHL016C → H+ + phosphate + GDP + YHL016C_COP_coated  (endoplasmic reticulum)

7018. YHL016C Mature (YHL016C_Mature)
   YHL016C → YHL016C_mature  (Golgi)

7019. YHL018W folding into m (YHL018W_folding_m)
   YHL018W_peptide → YHL018W_folding  (mitochondrion)

7020. YHL018W Misfolding (YHL018W_misfold_m)
   YHL018W_folding → YHL018W_misfolding  (mitochondrion)

7021. YHL018W Misfolding (YHL018W_degradation_misfolding_m)
   YHL018W_misfolding → YHL018W_subunit  (mitochondrion)

7022. YHL036W ERAD misfold sec Kar2p complex (YHL036W_misfold_ERAD_sec_Kar2p_complex)
   14 H2O + 14 ATP + YHL036W → 14 H+ + 14 phosphate + 14 ADP + YHL036W_misf  (endoplasmic reticulum)

7023. YHL036W_ERAD2B
   YHL036W_misf → YHL036W_misf_G1  (endoplasmic reticulum)

7024. YHL036W_ER no real function3 (YHL036W_ERAD3B)
   YHL036W_misf_G1 → YHL036W_misf_G2  (endoplasmic reticulum)

7025. YHL036W_ER no real function4 (YHL036W_ERAD4B)
   YHL036W_misf_G2 → YHL036W_misf_G3  (endoplasmic reticulum)

7026. YHL036W_GPImisfoldII (YHL036W_ERAD5B)
   YHL036W_misf_G3 → YHL036W_misf_G4  (endoplasmic reticulum)

7027. YHL036W_Survaliancecplx formation of misfoled protein_Yos9p_Hrd3p_Hrd1p_Usa1p_Der1p (YHL036W_ERADL_sec_Cue1p_Ubc6p_Ubc7p_Yos9p_Hrd1p_Hrd3p_Der1p_Usa1p_complex)
   YHL036W_misf_G4 → YHL036W_misf_G5  (endoplasmic reticulum)